Cardiolipin Biosynthesis CL(14:1(9Z)/14:1(9Z)/16:0/22:1(9Z)) (SMP0009741, PW010599)

Organism: Saccharomyces cerevisiae
Category: Metabolite Pathway / Metabolic

Steps:
1. Hydrogen Ion + Glycerone phosphate + NADPH => NADP + Glycerol 3-phosphate
2. (2E)-Hexadecenoyl-CoA + Glycerol 3-phosphate => Coenzyme A + 1-palmitoylglycerol 3-phosphate; catalysed by Glycerol-3-phosphate O-acyltransferase (GPT2, SCT1)
3. Palmityl-CoA + 1-palmitoylglycerol 3-phosphate => Coenzyme A + PA(14:1(9Z)/14:1(9Z)); catalysed by oleoyl-CoA: lysophosphatidate acyltransferase (LOA1, ALE1, TGL4, SLC1, TGL5)
4. Transport: PA(14:1(9Z)/14:1(9Z)) [Mitochondrial Outer Membrane] => PA(14:1(9Z)/14:1(9Z)) [Inner Membrane]; transporter: Ups1/Mdm35p heterodimer (UPS1, MDM35)
5. Transport: PA(14:1(9Z)/14:1(9Z)) [Endoplasmic Reticulum] => PA(14:1(9Z)/14:1(9Z)) [Mitochondrial Outer Membrane]; transporter: ERMES COMPLEX (MMM1, MDM12, MDM10, MDM34)
6. Cytidine triphosphate + Hydrogen Ion + PA(14:1(9Z)/14:1(9Z)) => CDP-DG(14:1(9Z)/14:1(9Z)) + Pyrophosphate; catalysed by Phosphatidate cytidylyltransferase (CDS1, TAM41); EC 2.7.7.41
7. CDP-DG(14:1(9Z)/14:1(9Z)) + Glycerol 3-phosphate => Cytidine monophosphate + PGP(16:0/16:0) + Hydrogen Ion; catalysed by CDP-diacylglycerol--glycerol-3-phosphate 3-phosphatidyltransferase (PGS1); EC 2.7.8.5
8. Water + PGP(16:0/16:0) => PG(16:0/16:0) + Phosphate; catalysed by Phosphatidylglycerophosphatase GEP4, mitochondrial (GEP4); EC 3.1.3.27
9. CDP-DG(16:0/22:1(9Z)) + PG(16:0/16:0) => Cytidine monophosphate + CL(14:1(9Z)/14:1(9Z)/16:0/22:1(9Z)) + Hydrogen Ion; catalysed by Cardiolipin synthase (CMP-forming) (CRD1); EC 2.7.8.41
10. CL(14:1(9Z)/14:1(9Z)/16:0/22:1(9Z)) => CL(14:1(9Z)/14:1(9Z)/16:0/22:1(9Z)) (the change is not specified)
11. CL(14:1(9Z)/14:1(9Z)/16:0/22:1(9Z)) => 1-MLCL(0:0/14:1(9Z)/14:1(9Z)/16:0); catalysed by lipase Cldp1 (CENPK1137D_3078)
12. 1-MLCL(0:0/14:1(9Z)/14:1(9Z)/16:0) => 2-MLCL(14:1(9Z)/14:1(9Z)/16:0/0:0)
13. 2-MLCL(14:1(9Z)/14:1(9Z)/16:0/0:0) => 2-MLCL(14:1(9Z)/14:1(9Z)/16:0/0:0) (the change is not specified)
14. 2-MLCL(14:1(9Z)/14:1(9Z)/16:0/0:0) => CL(14:1(9Z)/14:1(9Z)/16:0/22:1(9Z)); catalysed by transacylase Taz1p (CENPK1137D_1833)

Proteins:
Glycerol-3-phosphate O-acyltransferase 2 (GPT2, P36148); Glycerol-3-phosphate O-acyltransferase 1 (SCT1, P32784); acyl-CoA:lyso-phospholipid acyltransferase (ALE1, Q08548); Probable 1-acyl-sn-glycerol-3-phosphate acyltransferase (SLC1, P33333); Lipase 4 (TGL4, P36165); Lysophosphatidic acid:oleoyl-CoA acyltransferase 1 (LOA1, Q06508); Lipase 5 (TGL5, Q12043); CDP-diacylglycerol--glycerol-3-phosphate 3-phosphatidyltransferase (PGS1, P25578); Phosphatidate cytidylyltransferase, mitochondrial (TAM41, P53230); Phosphatidylglycerophosphatase GEP4, mitochondrial (GEP4, P38812); Protein UPS1, mitochondrial (UPS1, Q05776); Mitochondrial distribution and morphology protein 34 (MDM34, P53083); Phosphatidate cytidylyltransferase (CDS1, P38221); Mitochondrial distribution and morphology protein 35 (MDM35, O60200); Maintenance of mitochondrial morphology protein 1 (MMM1, P41800); Mitochondrial distribution and morphology protein 10 (MDM10, P18409); Mitochondrial distribution and morphology protein 12 (MDM12, Q92328); Cardiolipin synthase (CMP-forming) (CRD1, Q07560); lipase Cldp1 (CENPK1137D_3078, N1P9W4); transacylase Taz1p (CENPK1137D_1833, N1NWI7)

Metabolites:
(2E)-Hexadecenoyl-CoA; 1-MLCL(0:0/14:1(9Z)/14:1(9Z)/16:0); 1-palmitoylglycerol 3-phosphate; 2-MLCL(14:1(9Z)/14:1(9Z)/16:0/0:0); CDP-DG(14:1(9Z)/14:1(9Z)); CDP-DG(16:0/22:1(9Z)); CL(14:1(9Z)/14:1(9Z)/16:0/22:1(9Z)); Coenzyme A; Cytidine monophosphate; Cytidine triphosphate; Glycerol 3-phosphate; Glycerone phosphate; Hydrogen Ion; NADP; NADPH; PA(14:1(9Z)/14:1(9Z)); PG(16:0/16:0); PGP(16:0/16:0); Palmityl-CoA; Phosphate; Pyrophosphate; Water

Summary:
The biosynthesis of cardiolipin (CL) begins in the endoplasmic reticulum. Glycerone phosphate interacts with an NADPH resulting in the release of NADP and glycerol 3-phosphate. Glycerol 3-phosphate reacts with glycerol-3-phosphate O-acyltransferase resulting in the release of 1-acyl-sn-glycerol 3-phosphate (lysophosphatidic acid or LysoPA). The resulting compound reacts with an acyl-CoA via lysophosphatidate acyltransferase, resulting in the release of a phosphatidic acid (PA or 1,2-diacyl-sn-glycerol 3-phosphate). Phosphatidic acid is transported to the mitochondrial outer membrane. Once in, it gets transported into the mitochondrial inner membrane. The phosphatidic acid reacts with cytidine triphosphate through a phosphatidate cytidyltransferase resulting in the release of a CDP-diacylglycerol (CDP-DG). The resulting compound reacts with a glycerol 3-phosphate through a CDP-diacylglycerol-glycerol-3-phosphate 3-phosphatidyltransferase resulting in the release of cytidine monophosphate and phosphatidylglycerophosphate (PGP). PGP reacts with phosphatidylglycerophosphatase GEP4 resulting in the release of phosphatidylglycerol (PG). PG reacts with a CDP-DG through a cardiolipin synthase resulting in the release of CL and cytidine monophosphate. Cardiolipin remodelling begins with the removal of an acyl chain to form 1-monolysocardiolipin (1-MLCL) via the lipase Cld1p. This is followed by the enzyme Taz1p transferring an acyl chain from a phospholipid (e.g. phosphatidylcholine) to reform cardiolipin.

References:
PMID 8196651, PMID 7961476, PMID 15210723, PMID 7476212, PMID 8789261, PMID 9169874, PMID 11544256, PMID 8196765, PMID 24374639, PMID 7608137, PMID 1332308, PMID 8972579, PMID 8203164